Bacteroides ovatus SD CC 2a (cgj-tang/MAMBO_MCMC_run): Methionine and cysteine metabolism
Organism: Bacteroides xylanisolvens SD CC 2a
7 reactions and 10 genes.
The model file names no subsystems; reactions are grouped by the subsystem or pathway that their identifiers have in BiGG, VMH, KEGG or MetaCyc, so a group may be only a fragment of its pathway.

1. adenosylhomocysteinase, EC 3.3.1.1
   S-Adenosyl-L-homocysteine + Water <-> Adenosine + L-homocysteine  (cytosol)
   Genes: 0000000.0.peg.4863

2. 5-MethyltetrahydrofolateL-homocysteine S-methyltransferase, EC 2.1.1.13
   5-Methyltetrahydrofolate + L-homocysteine <-> proton + L-methionine + 5,6,7,8-Tetrahydrofolate  (cytosol)
   Genes: 702444.3.peg.3576 or 702444.3.peg.3632

3. L-methionine-S-oxide reductase, reversible, EC 1.8.4.13, 1.8.4.14
   L-Methionine Sulfoxide + Reduced thioredoxin <-> Water + L-methionine + Oxidized thioredoxin  (cytosol)
   Genes: 0000000.0.peg.2607

4. cysteine synthase (Thiosulfate), EC 2.5.1.47
   O-Acetyl-L-serine + Reduced thioredoxin + thiosulfate(2-) <-> acetate + L-cysteine + proton + Sulfite + Oxidized thioredoxin  (cytosol)
   Genes: 702444.3.peg.1619 or 702444.3.peg.4818

5. S-adenosylhomocysteine nucleosidase reversible, EC 3.2.2.9
   S-Adenosyl-L-homocysteine + Water <-> Adenine + S-Ribosyl-L-homocysteine  (cytosol)
   Genes: 0000000.0.peg.3828

6. Serine acetyltransferase (EC 2.3.1.30)
   Acetyl-CoA + L-serine -> O-Acetyl-L-serine + Coenzyme A  (cytosol)
   Genes: 702444.3.peg.1324 or 702444.3.peg.2554

7. L-serine ammonia-lyase Glycine, serine and threonine metabolism EC:4.3.1.17
   L-serine -> Ammonium + pyruvate  (cytosol)
   Genes: 0000000.0.peg.2807

Genes: 0000000.0.peg.4863, 0000000.0.peg.3828, 702444.3.peg.1619, 702444.3.peg.4818, 0000000.0.peg.2607, 702444.3.peg.3576, 702444.3.peg.3632, 702444.3.peg.1324, 702444.3.peg.2554, 0000000.0.peg.2807